A KEGG organism pathway
Organism: Psychrobacter sp. PRwf-1 (Prokaryotes > Bacteria > other Gammaproteobacteria > Psychrobacter)
The steps and any description are KEGG's general ones. This genome's genes are matched to them by orthology.

Reaction sequence 1:
(1) Oxaloacetate + Propanoyl-CoA <=> 2-Methylcitrate. 2-Methylcitrate + CoA <=> Propanoyl-CoA + Oxaloacetate + H2O (R00931, EC 2.3.3.5). Catalysed by 2-methylcitrate synthase: PsycPRwf_1198.
(2) 2-Methylcitrate => 2-Methyl-trans-aconitate. 2-Methylcitrate <=> 2-Methyl-trans-aconitate + H2O (R11263, EC 4.2.1.117). Catalysed by 2-methylcitrate dehydratase (2-methyl-trans-aconitate forming): PsycPRwf_1199.
(3) 2-Methyl-trans-aconitate <=> (Z)-But-2-ene-1,2,3-tricarboxylate (R11264, EC 5.3.3.-). Catalysed by 2-methylaconitate isomerase: PsycPRwf_1200.
(4) (Z)-But-2-ene-1,2,3-tricarboxylate <=> (2S,3R)-3-Hydroxybutane-1,2,3-tricarboxylate. (2S,3R)-3-Hydroxybutane-1,2,3-tricarboxylate <=> (Z)-But-2-ene-1,2,3-tricarboxylate + H2O (R04425, EC 4.2.1.99). Catalysed by aconitate hydratase 2 / 2-methylisocitrate dehydratase: PsycPRwf_0901; aconitate hydratase A / 2-methylisocitrate dehydratase: PsycPRwf_0064.
(5) (2S,3R)-3-Hydroxybutane-1,2,3-tricarboxylate <=> Succinate. (2S,3R)-3-Hydroxybutane-1,2,3-tricarboxylate <=> Pyruvate + Succinate (R00409, EC 4.1.3.30). Catalysed by isocitrate/methylisocitrate lyase: PsycPRwf_1448; methylisocitrate lyase: PsycPRwf_1197.
(6) Succinate => Fumarate. Quinone + Succinate <=> Hydroquinone + Fumarate (R02164, EC 1.3.5.1). Catalysed by succinate dehydrogenase flavoprotein subunit: PsycPRwf_0263; succinate dehydrogenase iron-sulfur subunit: PsycPRwf_0264; succinate dehydrogenase cytochrome b subunit: PsycPRwf_0261; succinate dehydrogenase membrane anchor subunit: PsycPRwf_0262.
(7) Fumarate => (S)-Malate. (S)-Malate <=> Fumarate + H2O (R01082, EC 4.2.1.2). Catalysed by fumarate hydratase, class II: PsycPRwf_1975.
(8) (S)-Malate => Oxaloacetate. (S)-Malate + NAD+ <=> Oxaloacetate + NADH + H+ (R00342, EC 1.1.1.37). Catalysed by malate dehydrogenase: PsycPRwf_1873.

Further reactions:
- Propenoyl-CoA <=> 3-Hydroxypropionyl-CoA. 3-Hydroxypropionyl-CoA <=> Propenoyl-CoA + H2O (R03045, EC 4.2.1.17). Catalysed by 3-hydroxyacyl-CoA dehydrogenase / enoyl-CoA hydratase / 3-hydroxybutyryl-CoA epimerase: PsycPRwf_1185; 3-hydroxyacyl-CoA dehydrogenase / enoyl-CoA hydratase / 3-hydroxybutyryl-CoA epimerase / enoyl-CoA isomerase: PsycPRwf_2100.
- 3-Oxopropanoate => Acetyl-CoA. 3-Oxopropanoate + CoA + NAD+ <=> Acetyl-CoA + CO2 + NADH + H+ (R00705, EC 1.2.1.18, 1.2.1.27). Catalysed by malonate-semialdehyde dehydrogenase (acetylating) / methylmalonate-semialdehyde dehydrogenase: PsycPRwf_0301.
- 3-Oxopropanoate => Acetyl-CoA. 3-Oxopropanoate + CoA + NADP+ <=> Acetyl-CoA + CO2 + NADPH + H+ (R00706, EC 1.2.1.18). Catalysed by malonate-semialdehyde dehydrogenase (acetylating) / methylmalonate-semialdehyde dehydrogenase: PsycPRwf_0301.
- Propanoyl-CoA <=> Propionyladenylate. Propionyladenylate + CoA <=> AMP + Propanoyl-CoA (R00926, EC 6.2.1.1, 6.2.1.17). Catalysed by acetyl-CoA synthetase: PsycPRwf_0624, PsycPRwf_0862; propionyl-CoA synthetase: PsycPRwf_0302.
- Propionyladenylate <=> Propanoate. ATP + Propanoate <=> Diphosphate + Propionyladenylate (R01354, EC 6.2.1.1, 6.2.1.17). Catalysed by acetyl-CoA synthetase: PsycPRwf_0624, PsycPRwf_0862; propionyl-CoA synthetase: PsycPRwf_0302.
- Propanoyl phosphate <=> Propanoyl-CoA. Propanoyl-CoA + Orthophosphate <=> Propanoyl phosphate + CoA (R00921, EC 2.3.1.8). Catalysed by phosphate acetyltransferase: PsycPRwf_0345.
- Enzyme N6-(dihydrolipoyl)lysine => Enzyme N6-(lipoyl)lysine. Enzyme N6-(dihydrolipoyl)lysine + NAD+ <=> Enzyme N6-(lipoyl)lysine + NADH + H+ (R07618, EC 1.8.1.4). Catalysed by dihydrolipoyl dehydrogenase: PsycPRwf_0268, PsycPRwf_1769.
- Propanoate <=> Propanoyl phosphate. ATP + Propanoate <=> ADP + Propanoyl phosphate (R01353, EC 2.7.2.1). Catalysed by acetate kinase: PsycPRwf_0346.
- beta-Alanine <=> 3-Oxopropanoate. beta-Alanine + 2-Oxoglutarate <=> 3-Oxopropanoate + L-Glutamate (R00908, EC 2.6.1.19). Catalysed by 4-aminobutyrate aminotransferase / (S)-3-amino-2-methylpropionate transaminase / 5-aminovalerate transaminase: PsycPRwf_1532.
- Acetyl-CoA => Malonyl-CoA. ATP + Acetyl-CoA + HCO3- <=> ADP + Orthophosphate + Malonyl-CoA (R00742, EC 6.4.1.2). Catalysed by acetyl-CoA carboxylase, biotin carboxylase subunit: PsycPRwf_1658, PsycPRwf_2223; acetyl-CoA carboxylase carboxyl transferase subunit alpha: PsycPRwf_0332; acetyl-CoA carboxylase carboxyl transferase subunit beta: PsycPRwf_0757; acetyl-CoA carboxylase biotin carboxyl carrier protein: PsycPRwf_1657, PsycPRwf_2222, PsycPRwf_2228.
- (S)-Methylmalonate semialdehyde => Propanoyl-CoA. (S)-Methylmalonate semialdehyde + CoA + NAD+ <=> Propanoyl-CoA + CO2 + NADH + H+ (R00935, EC 1.2.1.27). Catalysed by malonate-semialdehyde dehydrogenase (acetylating) / methylmalonate-semialdehyde dehydrogenase: PsycPRwf_0301.
- Succinate <=> Succinyl-CoA. ATP + Succinate + CoA <=> ADP + Orthophosphate + Succinyl-CoA (R00405, EC 6.2.1.5). Catalysed by succinyl-CoA synthetase alpha subunit: PsycPRwf_0270; succinyl-CoA synthetase beta subunit: PsycPRwf_0269.
- Methylglyoxal => Hydroxyacetone. Methylglyoxal + NADPH + H+ <=> Hydroxyacetone + NADP+ (R02528, EC 1.1.1.-). Catalysed by NADP-dependent alcohol dehydrogenase: PsycPRwf_1096.

Name of this pathway: Propanoate metabolism - Psychrobacter sp. PRwf-1
KEGG pathway prw00640
Class: Metabolism > Carbohydrate metabolism

Modules complete in this genome:
- Methylcitrate cycle (M00982)
